Lysine biosynthesis in an organism or community that the file does not name
Subsystem of SRR9205606.asm1 (Gibbons-Lab/2021_microbiome_course_data), a genome-scale metabolic model of an organism or community that the file does not name. It holds 7 reactions and 4 genes.
The model file names no subsystems; reactions are grouped by the subsystem or pathway that their identifiers have in BiGG, VMH, KEGG or MetaCyc, so a group may be only a fragment of its pathway.

reaction | equation | compartment | EC | gene rule | PMID
Dihydrodipicolinate reductase (NADH) reversible | 2,3-Dihydrodipicolinate + H+ + Nicotinamide adenine dinucleotide - reduced → Nicotinamide adenine dinucleotide + 2,3,4,5-Tetrahydrodipicolinate | cytosol | 1.3.1.26 | k141_23_11 | -
L-2,3,4,5-tetrahydrodipicolinate N2-acetyltransferase | Acetyl-CoA + H2O + 2,3,4,5-Tetrahydrodipicolinate ⇌ Coenzyme A + N-Acetyl-L-2-amino-6-oxopimelate | cytosol | 2.3.1.-, 2.3.1.89 | k141_99_89 | -
E N-acetyl-L,L-diaminopimelate aminotransferase | L-Glutamate + N-Acetyl-L-2-amino-6-oxopimelate ⇌ 2-Oxoglutarate + N6-Acetyl-LL-2,6-diaminoheptanedioate | cytosol | 2.6.1.- | k141_96_75 | -
AACT | Acetyl-CoA + 2-Oxoglutarate + H2O + 2 H+ ⇌ Coenzyme A + 2 Hydroxybutane 1 2 4 tricarboxylate C7H7O7 | cytosol | - | k141_100_2 | -
HCITI | 2 Hydroxybutane 1 2 4 tricarboxylate C7H7O7 ⇌ Homoisocitrate C7H7O7 | cytosol | - | - | -
HICITD | Homoisocitrate C7H7O7 + Nicotinamide adenine dinucleotide ⇌ 2 Oxoadipate + CO2 + 3 H+ + Nicotinamide adenine dinucleotide - reduced | cytosol | - | k141_100_2 | -
N-acetyl-L,L-diaminopimelate deacetylase | H2O + N6-Acetyl-LL-2,6-diaminoheptanedioate ⇌ LL-2,6-Diaminoheptanedioate + Acetate | cytosol | 3.5.1.47 | - | -

Genes: k141_100_2, k141_96_75, k141_23_11, k141_99_89